One subsystem of workspaceTestingODEs20thAug (franciscozorrilla/Chalmers-iGEM2018), a genome-scale metabolic model of an organism or community that the file does not name: 58 reactions.

- H+ + linoleoyl-CoA + NADPH + O2 ⇌ gamma-linolenoyl-CoA + 2 H2O + NADP+ in the cytosol. Linoleoyl Coenzyme A, Ferrocytochrome B5:Oxygen Oxidoreductase (6, 7 Cis-Dehydrogenating) (EC 1.14.19.3), no gene assigned.
- gamma-linolenoyl-CoA + malonyl-CoA ⇌ 3-oxo-dihomo-gamma-linolenoyl-CoA + CO2 + CoA in the cytosol. HMR_2371 (EC 2.3.1.199), no gene assigned.
- 3-oxo-dihomo-gamma-linolenoyl-CoA + H+ + NADPH ⇌ 3(S)-hydroxy-dihomo-gamma-linolenoyl-CoA + NADP+ in the cytosol. HMR 2374, no gene assigned.
- 3(S)-hydroxy-dihomo-gamma-linolenoyl-CoA ⇌ H2O + trans-2-cis,cis,cis-8,11,14-eicosatetraenoyl-CoA in the cytosol. HMR 2376, no gene assigned.
- H+ + NADPH + trans-2-cis,cis,cis-8,11,14-eicosatetraenoyl-CoA ⇌ dihomo-gamma-linolenoyl-CoA + NADP+ in the cytosol. HMR_2378 (EC 1.3.1.93), no gene assigned.
- dihomo-gamma-linolenoyl-CoA + H+ + NADPH + O2 ⇌ arachidonyl-CoA + 2 H2O + NADP+ in the cytosol. HMR 2380 (EC 1.14.19.-), no gene assigned.
- arachidonyl-CoA + malonyl-CoA ⇌ 3-oxo-docosa-7,10,13,16-all-cis-tetraenoyl-CoA + CO2 + CoA in the cytosol. HMR_2383 (EC 2.3.1.199), no gene assigned.
- 3-oxo-docosa-7,10,13,16-all-cis-tetraenoyl-CoA + H+ + NADPH ⇌ 3(S)-hydroxy-docosa-7,10,13,16-all-cis-tetraenoyl-CoA + NADP+ in the cytosol. HMR_2387 (EC 1.1.1.330), no gene assigned.
- 3(S)-hydroxy-docosa-7,10,13,16-all-cis-tetraenoyl-CoA ⇌ (2E,7Z,10Z,13Z,16Z)-docosapentaenoyl-CoA + H2O in the cytosol. HMR_2389 (EC 4.2.1.134), no gene assigned.
- dihomo-gamma-linolenoyl-CoA + malonyl-CoA ⇌ 3-oxo-docosa-cis,cis,cis-10,13,16-trienoyl-CoA + CO2 + CoA in the cytosol. HMR_2415 (EC 2.3.1.199), no gene assigned.
- 3-oxo-docosa-cis,cis,cis-10,13,16-trienoyl-CoA + H+ + NADPH ⇌ 3(S)-hydroxy-10,13,16-all-cis-docosatrienoyl-CoA + NADP+ in the cytosol. HMR_2417 (EC 1.1.1.330), no gene assigned.
- 3(S)-hydroxy-10,13,16-all-cis-docosatrienoyl-CoA ⇌ H2O + trans,cis,cis,cis-2,10,13,16-docosatetraenoyl-CoA in the cytosol. HMR_2419 (EC 4.2.1.134), no gene assigned.
- H+ + NADPH + trans,cis,cis,cis-2,10,13,16-docosatetraenoyl-CoA ⇌ 10,13,16-docosatrienoyl-CoA + NADP+ in the cytosol. HMR_2421 (EC 1.3.1.93), no gene assigned.
- (7Z,10Z,13Z,16Z)-docosatetraenoyl-CoA + malonyl-CoA ⇌ 3-oxo-tetracosa-9,12,15,18-all-cis-tetraenoyl-CoA + CO2 + CoA in the cytosol. Very-Long-Chain 3-Oxoacyl Coenzyme A Synthase (EC 2.3.1.199), no gene assigned.
- 3-oxo-tetracosa-9,12,15,18-all-cis-tetraenoyl-CoA + H+ + NADPH ⇌ 3(S)-hydroxy-tetracosa-12,15,18,21-all-cis-tetraenoyl-CoA + NADP+ in the cytosol. HMR_2397 (EC 1.1.1.330), no gene assigned.
- 3(S)-hydroxy-tetracosa-12,15,18,21-all-cis-tetraenoyl-CoA ⇌ 2-trans-9,12,15,18-all-cis-tetracosapentaenoyl-CoA + H2O in the cytosol. HMR_2399 (EC 4.2.1.134), no gene assigned.
- 2-trans-9,12,15,18-all-cis-tetracosapentaenoyl-CoA + H+ + NADPH ⇌ (9Z,12Z,15Z,18Z)-tetracosatetraenoyl-CoA + NADP+ in the cytosol. HMR_2401 (EC 1.3.1.93), no gene assigned.
- (9Z,12Z,15Z,18Z)-tetracosatetraenoyl-CoA + H+ + NADPH + O2 ⇌ (6Z,9Z,12Z,15Z,18Z)-tetracosapentaenoyl-CoA + 2 H2O + NADP+ in the cytosol. HMR 2403, no gene assigned.
- (6Z,9Z,12Z,15Z,18Z)-tetracosapentaenoyl-CoA + O2 ⇌ H2O2 + trans-2-all-cis-6,9,12,15,18-tetracosahexaenoyl-CoA in the peroxisome. HMR_2408 (EC 1.3.3.6), no gene assigned.
- H2O + trans-2-all-cis-6,9,12,15,18-tetracosahexaenoyl-CoA ⇌ 3(S)-hydroxy-tetracosa-6,9,12,15,18-all-cis-pentaenoyl-CoA in the peroxisome. HMR_2409 (EC 4.2.1.17), no gene assigned.
- 3(S)-hydroxy-tetracosa-6,9,12,15,18-all-cis-pentaenoyl-CoA + NAD+ ⇌ 3-oxo-all-cis-6,9,12,15,18-tetracosapentaenoyl-CoA + H+ + NADH in the peroxisome. HMR_2410 (EC 1.1.1.35, 1.1.1.211), no gene assigned.
- 3-oxo-all-cis-6,9,12,15,18-tetracosapentaenoyl-CoA + CoA ⇌ (4Z,7Z,10Z,13Z,16Z)-docosapentaenoyl-CoA + acetyl-CoA in the peroxisome. HMR_2411 (EC 2.3.1.16), no gene assigned.
- 3-oxo-dihomo-gamma-linolenoyl-CoA + CoA ⇌ acetyl-CoA + gamma-linolenoyl-CoA in the peroxisome. HMR_3465 (EC 2.3.1.16), no gene assigned.
- (4Z,7Z,10Z)-hexadecatrienoyl-CoA + acetyl-CoA ⇌ 3-oxo-(6Z,9Z,12Z)-octadecatrienoyl-CoA + CoA in the peroxisome. HMR_3469 (EC 2.3.1.16), no gene assigned.
- 3(S)-hydroxy-(6Z,9Z,12Z)-octadecatrienoyl-CoA + NAD+ ⇌ 3-oxo-(6Z,9Z,12Z)-octadecatrienoyl-CoA + H+ + NADH in the peroxisome. HMR_3468 (EC 1.1.1.35, 1.1.1.211), no gene assigned.
- gamma-linolenoyl-CoA + O2 ⇌ (2E,6Z,9Z,12Z)-octadecatetraenoyl-CoA + H2O2 in the peroxisome. HMR_3466 (EC 1.3.3.6), no gene assigned.
- (2E,6Z,9Z,12Z)-octadecatetraenoyl-CoA + H2O ⇌ 3(S)-hydroxy-(6Z,9Z,12Z)-octadecatrienoyl-CoA in the peroxisome. HMR_3467 (EC 4.2.1.17), no gene assigned.
- linoleoyl-CoA + malonyl-CoA ⇌ 3-oxoeicosa-cis,cis-11,14-dienoyl-CoA + CO2 + CoA in the cytosol. HMR_2423 (EC 2.3.1.199), no gene assigned.
- 3-oxoeicosa-cis,cis-11,14-dienoyl-CoA + H+ + NADPH ⇌ (3S)-hydroxy-eicosa-cis,cis-11,14-dienoyl-CoA + NADP+ in the cytosol. HMR_2426 (EC 1.1.1.330), no gene assigned.
- (3S)-hydroxy-eicosa-cis,cis-11,14-dienoyl-CoA ⇌ H2O + trans,cis,cis-2,11,14-eicosatrienoyl-CoA in the cytosol. HMR_2428 (EC 4.2.1.134), no gene assigned.
- H+ + NADPH + trans,cis,cis-2,11,14-eicosatrienoyl-CoA ⇌ (11Z,14Z)-eicosadienoyl-CoA + NADP+ in the cytosol. HMR_2430 (EC 1.3.1.93), no gene assigned.
- (11Z,14Z)-eicosadienoyl-CoA + malonyl-CoA ⇌ 3-oxodocasa-cis,cis-13,16-dienoyl-CoA + CO2 + CoA in the cytosol. Very-Long-Chain 3-Oxoacyl Coenzyme A Synthase (EC 2.3.1.199), no gene assigned.
- 3-oxodocasa-cis,cis-13,16-dienoyl-CoA + H+ + NADPH ⇌ (3S)-hydroxy-docasa-cis,cis-13,16-dienoyl-CoA + NADP+ in the cytosol. Very-Long-Chain 3-Oxoacyl Coenzyme A Reductase (EC 1.1.1.330), no gene assigned.
- (3S)-hydroxy-docasa-cis,cis-13,16-dienoyl-CoA ⇌ H2O + trans,cis,cis-2,13,16-docasatrienoyl-CoA in the cytosol. Very-Long-Chain (3R)-3-Hydroxyacyl Coenzyme A Dehydratase (EC 4.2.1.134), no gene assigned.
- H+ + NADPH + trans,cis,cis-2,13,16-docasatrienoyl-CoA ⇌ (13Z,16Z)-docosadienoyl-CoA + NADP+ in the cytosol. Very-Long-Chain Enoyl Coenzyme A Reductase (EC 1.3.1.93), no gene assigned.
- arachidonyl-CoA + FAD ⇌ 2-trans-cis,cis,cis,cis-4,8,11,14-eicosapentaenoyl-CoA + FADH2 in the mitochondria. HMR_3444 (EC 1.3.8.7, 1.3.8.8, 1.3.8.9), no gene assigned.
- 2-trans-cis,cis,cis,cis-4,8,11,14-eicosapentaenoyl-CoA + H+ + NADPH ⇌ NADP+ + trans-3-cis-8,11,14-eicosatetraenoyl-CoA in the mitochondria. 2, 4-Dienoyl Coenzyme A Reductase (NADPH) (EC 1.3.1.34), no gene assigned.
- trans-3-cis-8,11,14-eicosatetraenoyl-CoA ⇌ trans-2-cis,cis,cis-8,11,14-eicosatetraenoyl-CoA in the mitochondria. Dodecenoyl Coenzyme A Isomerase (EC 5.3.3.8), no gene assigned.
- dihomo-gamma-linolenoyl-CoA + FAD ⇌ FADH2 + trans-2-cis,cis,cis-8,11,14-eicosatetraenoyl-CoA in the mitochondria. Medium-Chain Acyl Coenzyme A Dehydrogenase (EC 1.3.8.7, 1.3.8.8, 1.3.8.9), no gene assigned.
- H2O + trans-2-cis,cis,cis-8,11,14-eicosatetraenoyl-CoA ⇌ 3(S)-hydroxy-dihomo-gamma-linolenoyl-CoA in the mitochondria. Enoyl Coenzyme A Hydratase (EC 4.2.1.17), no gene assigned.
- 3(S)-hydroxy-dihomo-gamma-linolenoyl-CoA + NAD+ ⇌ 3-oxo-dihomo-gamma-linolenoyl-CoA + H+ + NADH in the mitochondria. 3-Hydroxyacyl Coenzyme A Dehydrogenase (EC 1.1.1.35, 1.1.1.211), no gene assigned.
- 3-oxo-dihomo-gamma-linolenoyl-CoA + CoA ⇌ acetyl-CoA + gamma-linolenoyl-CoA in the mitochondria. Acetyl Coenzyme A C-Acyltransferase (EC 2.3.1.16, 1.1.1.211), no gene assigned.
- (4Z,7Z,10Z)-hexadecatrienoyl-CoA + acetyl-CoA ⇌ 3-oxo-(6Z,9Z,12Z)-octadecatrienoyl-CoA + CoA in the mitochondria. Acetyl Coenzyme A C-Acyltransferase (EC 2.3.1.16, 1.1.1.211), no gene assigned.
- 3(S)-hydroxy-(6Z,9Z,12Z)-octadecatrienoyl-CoA + NAD+ ⇌ 3-oxo-(6Z,9Z,12Z)-octadecatrienoyl-CoA + H+ + NADH in the mitochondria. 3-Hydroxyacyl Coenzyme A Dehydrogenase (EC 1.1.1.35, 1.1.1.211), no gene assigned.
- FAD + gamma-linolenoyl-CoA ⇌ (2E,6Z,9Z,12Z)-octadecatetraenoyl-CoA + FADH2 in the mitochondria. Medium-Chain Acyl Coenzyme A Dehydrogenase (EC 1.3.8.7, 1.3.8.8, 1.3.8.9), no gene assigned.
- (2E,6Z,9Z,12Z)-octadecatetraenoyl-CoA + H2O ⇌ 3(S)-hydroxy-(6Z,9Z,12Z)-octadecatrienoyl-CoA in the mitochondria. Enoyl Coenzyme A Hydratase (EC 4.2.1.17), no gene assigned.
- (4Z,7Z,10Z)-hexadecatrienoyl-CoA + O2 ⇌ (2E,4Z,7Z,10Z)-hexadecatetraenoyl-CoA + H2O2 in the mitochondria. Medium-Chain Acyl Coenzyme A Dehydrogenase (EC 1.3.8.7, 1.3.8.8, 1.3.8.9), no gene assigned.
- (2E,4Z,7Z,10Z)-hexadecatetraenoyl-CoA + H+ + NADPH ⇌ (3Z,7Z,10Z)-hexadecatrienoyl-CoA + NADP+ in the mitochondria. 2, 4-Dienoyl Coenzyme A Reductase (NADPH) (EC 1.3.1.34), no gene assigned.
- (3Z,7Z,10Z)-hexadecatrienoyl-CoA ⇌ trans,cis,cis-2,7,10-hexadecatrienoyl-CoA in the mitochondria. HMR_3458 (EC 5.3.3.8), no gene assigned.
- arachidonyl-CoA + O2 ⇌ 2-trans-cis,cis,cis,cis-4,8,11,14-eicosapentaenoyl-CoA + H2O2 in the peroxisome. HMR_3459 (EC 1.3.3.6), no gene assigned.
- 2-trans-cis,cis,cis,cis-4,8,11,14-eicosapentaenoyl-CoA + H+ + NADPH ⇌ NADP+ + trans-3-cis-8,11,14-eicosatetraenoyl-CoA in the peroxisome. HMR_3461 (EC 1.3.1.34), no gene assigned.
- trans-3-cis-8,11,14-eicosatetraenoyl-CoA ⇌ trans-2-cis,cis,cis-8,11,14-eicosatetraenoyl-CoA in the peroxisome. HMR_3462 (EC 5.3.3.8), no gene assigned.
- H2O + trans-2-cis,cis,cis-8,11,14-eicosatetraenoyl-CoA ⇌ 3(S)-hydroxy-dihomo-gamma-linolenoyl-CoA in the peroxisome. HMR_3463 (EC 4.2.1.17), no gene assigned.
- 3(S)-hydroxy-dihomo-gamma-linolenoyl-CoA + NAD+ ⇌ 3-oxo-dihomo-gamma-linolenoyl-CoA + H+ + NADH in the peroxisome. HMR_3464 (EC 1.1.1.35, 1.1.1.211), no gene assigned.
- (4Z,7Z,10Z)-hexadecatrienoyl-CoA + O2 ⇌ (2E,4Z,7Z,10Z)-hexadecatetraenoyl-CoA + H2O2 in the peroxisome. HMR_3470 (EC 1.3.3.6), no gene assigned.
- (2E,4Z,7Z,10Z)-hexadecatetraenoyl-CoA + H+ + NADPH ⇌ (3Z,7Z,10Z)-hexadecatrienoyl-CoA + NADP+ in the peroxisome. HMR_3471 (EC 1.3.1.34), no gene assigned.
- (3Z,7Z,10Z)-hexadecatrienoyl-CoA ⇌ trans,cis,cis-2,7,10-hexadecatrienoyl-CoA in the peroxisome. HMR_3472 (EC 5.3.3.8), no gene assigned.
- (7Z,10Z,13Z,16Z)-docosatetraenoyl-CoA + H+ + NADPH + O2 ⇌ (4Z,7Z,10Z,13Z,16Z)-docosapentaenoyl-CoA + 2 H2O + NADP+ in the cytosol. HMR 2393, no gene assigned.

Subsystem: Omega-6 fatty acid metabolism